Histidine metabolism in Escherichia coli P0301867 2
Subsystem of AGORA2 Escherichia coli P0301867 2, a genome-scale metabolic model of Escherichia coli P0301867 2, version 2.01. It holds 12 reactions and 8 genes.

reaction | equation | compartment | EC | gene rule | PMID
ATP phosphoribosyltransferase | ATP + 5-Phospho-alpha-D-ribose 1-diphosphate => Diphosphate + 1-(5-Phosphoribosyl)-ATP | cytosol | 2.4.2.17 | 1125641.3.2252_1.peg | -
phosphoribosyl-ATP pyrophosphatase | H2O + 1-(5-Phosphoribosyl)-ATP => H+ + Diphosphate + 1-(5-Phosphoribosyl)-AMP | cytosol | 3.6.1.31 | 1125641.3.2259_5_4.peg | -
phosphoribosyl-AMP cyclohydrolase | H2O + 1-(5-Phosphoribosyl)-AMP => 1-(5-Phosphoribosyl)-5-[(5-phosphoribosylamino)methylideneamino]imidazole-4-carboxamide | cytosol | 3.5.4.19 | 1125641.3.2259_5_4.peg | -
1-(5-phosphoribosyl)-5-[(5-phosphoribosylamino)methylideneamino)imidazole-4-carboxamide isomerase | 1-(5-Phosphoribosyl)-5-[(5-phosphoribosylamino)methylideneamino]imidazole-4-carboxamide <=> 5-[(5-phospho-1-deoxyribulos-1-ylamino)methylideneamino]-1-(5-phosphoribosyl)imidazole-4-carboxamide | cytosol | 5.3.1.16 | 1125641.3.2257_6.peg | -
Imidazole-glycerol-3-phosphate synthase | L-glutamine + 5-[(5-phospho-1-deoxyribulos-1-ylamino)methylideneamino]-1-(5-phosphoribosyl)imidazole-4-carboxamide => 5-Amino-1-(5-Phospho-D-ribosyl)imidazole-4-carboxamide + D-erythro-1-(Imidazol-4-yl)glycerol 3-phosphate + L-glutamate + H+ | cytosol | 2.4.2.- | 1125641.3.2256_7.peg | -
imidazoleglycerol-phosphate dehydratase | D-erythro-1-(Imidazol-4-yl)glycerol 3-phosphate => H2O + 3-(Imidazol-4-yl)-2-oxopropyl phosphate | cytosol | 4.2.1.19 | 1125641.3.2255_11_8.peg | -
Histidinol-phosphate aminotransferase (EC 2.6.1.9) | 2-Oxoglutarate + L-Histidinol phosphate <=> L-glutamate + 3-(Imidazol-4-yl)-2-oxopropyl phosphate | cytosol | 2.6.1.9 | 1125641.3.2254_9.peg | -
histidinol-phosphatase | H2O + L-Histidinol phosphate => L-Histidinol + phosphate | cytosol | 3.1.3.15 | 1125641.3.2255_11_8.peg | -
histidinol dehydrogenase | H2O + L-Histidinol + 2 NAD+ => 3 H+ + L-histidine + 2 NADH | cytosol | 1.1.1.23 | 1125641.3.2253_15.peg | -
L-histidinol:NAD+ oxidoreductase | L-Histidinol + NAD+ <=> H+ + L-Histidinal + NADH | cytosol | - | ECP03018672_RS11500 | -
L-histidinal:NAD+ oxidoreductase | H2O + L-Histidinal + NAD+ => 2 H+ + L-histidine + NADH | cytosol | - | ECP03018672_RS11500 | -
iad[c] amidohydrolase | H2O + Indole-3-acetamide => indole-3-acetate + Ammonium | cytosol | 3.5.1.4 | - | -

Genes: 1125641.3.2252_1.peg, 1125641.3.2253_15.peg, ECP03018672_RS11500, 1125641.3.2255_11_8.peg, 1125641.3.2254_9.peg, 1125641.3.2256_7.peg, 1125641.3.2259_5_4.peg, 1125641.3.2257_6.peg